Lysine biosynthesis in Gardnerella pickettii 00703Bmash
Subsystem of 698958.3 (emmamglass/bacterialvaginosis_interactions), a genome-scale metabolic model of Gardnerella pickettii 00703Bmash. It holds 3 reactions and 6 genes.
The model file names no subsystems; reactions are grouped by the subsystem or pathway that their identifiers have in BiGG, VMH, KEGG or MetaCyc, so a group may be only a fragment of its pathway.
The model names genes by KEGG entries, such as blo:BL1356. These are probably homologs, not this organism's own genes.

1. Udp-N-Acetylmuramoyl-L-Alanyl-D-Glutamate:(L)-Meso-2,6-Diaminoheptanedioate Gamma-Ligase (Adp-Forming), EC 6.3.2.13
   meso-2,6-Diaminopimelate + ATP + UDP-N-acetylmuramoyl-L-alanyl-D-glutamate -> UDP-N-acetylmuramoyl-L-alanyl-D-gamma-glutamyl-meso-2-6-diaminopimelate + ADP + Phosphate + H+  (cytosol)
   Genes: blo:BL1356 or smur:BWP33_05770 or pacd:EGX94_09825

2. UDP-N-acetylmuramoyl-L-alanyl-D-glutamyl-meso-2,6-diaminopimeloyl-D-alanyl-D-alanine synthetase, EC 6.3.2.10, 6.3.2.15
   ATP + Ala-Ala + UDP-N-acetylmuramoyl-L-alanyl-D-gamma-glutamyl-meso-2-6-diaminopimelate <-> UDP-N-acetylmuramoyl-L-alanyl-D-glutamyl-6-carboxy-L-lysyl-D-alanyl- D-alanine + ADP + Phosphate + H+  (cytosol)
   Genes: slac:SKTS_14590 or gvh:HMPREF9231_1087

3. N-Succinyl-LL-2,6-diaminoheptanedioate amidohydrolase, EC 3.5.1.18
   N-Succinyl-L-2,6-diaminopimelate + H2O <-> LL-2,6-Diaminopimelate + Succinate  (cytosol)
   Genes: sgo:SGO_0459

Genes: blo:BL1356, smur:BWP33_05770, pacd:EGX94_09825, slac:SKTS_14590, gvh:HMPREF9231_1087, sgo:SGO_0459